glyoxylate cycle in an organism or community that the file does not name
Subsystem of C_beijerinckii_791 (DriesClose/Validation-PaRMMoSaHN), a genome-scale metabolic model of an organism or community that the file does not name. It holds 8 reactions and 2 genes.

1. acetyl-CoA:oxaloacetate C-acetyltransferase (thioester-hydrolysing), EC 2.3.3.3, 2.3.3.16, 2.3.3.1, 4.1.3.7
   H2O + Acetyl-CoA + Oxaloacetate -> H+ + CoA + Citrate  (cytosol)
   Genes: HFBJIN_00390

2. citrate hydroxymutase, EC 4.2.1.3, 4.2.1.4
   Citrate <-> Isocitrate  (cytosol)
   Genes: HFBJIN_00395

3. isocitrate hydro-lyase (cis-aconitate-forming), EC 4.2.1.3, 4.2.1.4
   Isocitrate <-> H2O + cis-Aconitate  (cytosol)
   Genes: HFBJIN_00395

4. citrate hydro-lyase (cis-aconitate-forming), EC 4.2.1.3, 4.2.1.4
   Citrate <-> H2O + cis-Aconitate  (cytosol)
   Genes: HFBJIN_00395

5. isocitrate hydro-lyase (cis-aconitate-forming), EC 4.2.1.3, 4.2.1.4
   D-threo-Isocitric acid <-> H2O + cis-Aconitate  (cytosol)
   Genes: HFBJIN_00395

6. isocitrate hydro-lyase (cis-aconitate-forming), EC 4.2.1.3, 4.2.1.4
   D-erythro-Isocitric acid <-> H2O + cis-Aconitate  (cytosol)
   Genes: HFBJIN_00395

7. citrate hydroxymutase, EC 4.2.1.3, 4.2.1.4
   Citrate <-> D-threo-Isocitric acid  (cytosol)
   Genes: HFBJIN_00395

8. citrate hydroxymutase, EC 4.2.1.3, 4.2.1.4
   Citrate <-> D-erythro-Isocitric acid  (cytosol)
   Genes: HFBJIN_00395